A KEGG organism pathway
Organism: Streptococcus thermophilus CNRZ1066 (Prokaryotes > Bacteria > Bacilli > Streptococcus)
Projected from a reference pathway through KEGG orthologs, so not all of it need apply to this organism.

Reaction sequence 1
(1) L-Serine => O-Acetyl-L-serine. L-Serine + Acetyl-CoA <=> O-Acetyl-L-serine + CoA (R00586, EC 2.3.1.30). Catalysed by serine O-acetyltransferase: cysE1 (str0083), cysE2 (str0848).
(2) O-Acetyl-L-serine + Hydrogen sulfide => L-Cysteine. O-Acetyl-L-serine + Hydrogen sulfide <=> L-Cysteine + Acetate (R00897, EC 2.5.1.47). Catalysed by cysteine synthase: cysM1 (str0366), cysM2 (str0846).

Further reactions
* 3'-Phosphoadenylyl sulfate => Adenylyl sulfate. 3'-Phosphoadenylyl sulfate + H2O <=> Adenylyl sulfate + Orthophosphate (R00508, EC 3.1.3.7). Catalysed by bifunctional oligoribonuclease and PAP phosphatase NrnA: str0748.
* O-Succinyl-L-homoserine + Hydrogen sulfide => Succinate + L-Homocysteine. O-Succinyl-L-homoserine + Hydrogen sulfide <=> L-Homocysteine + Succinate (R01288, EC 2.5.1.48). Catalysed by cystathionine gamma-synthase: metB1 (str0352).
* L-Homoserine => O-Succinyl-L-homoserine. Succinyl-CoA + L-Homoserine <=> CoA + O-Succinyl-L-homoserine (R01777, EC 2.3.1.46). Catalysed by homoserine O-succinyltransferase/O-acetyltransferase: metA (str1222).

Compounds on the reference map, across all species
Acetate; 3'-Phosphoadenylyl sulfate; Adenosine 3',5'-bisphosphate; Sulfate; L-Serine; Sulfur; Sulfite; L-Cysteine; L-Homocysteine; Adenylyl sulfate; L-Homoserine; Hydrogen sulfide; Thiosulfate; Cystathionine; O-Acetyl-L-serine; O-Acetyl-L-homoserine; O-Succinyl-L-homoserine; Trithionate

This pathway is Sulfur metabolism - Streptococcus thermophilus CNRZ1066.
KEGG pathway stc00920
Class: Metabolism > Energy metabolism

Modules complete in this genome
* Cysteine biosynthesis, serine => cysteine (M00021)
